One subsystem of Path2Models BMID000000142548, a genome-scale metabolic model of Lactobacillus plantarum ZJ316: 1 reaction and 1 gene.
The model assigns no subsystems; reactions are grouped by the KEGG pathway of their KEGG reaction, so a group may be only a fragment of its pathway. Arrows are two-way because the pipeline did not curate directions.

- H(+) + NADH(2-) + benzaldehyde <=> benzyl alcohol + NAD(+) in the intracellular. Aromatic alcohol:NAD+ oxidoreductase (EC 1.1.1.1, 1.1.1.245, 1.1.1.90), encoded by zj316_2913.

Subsystem: Toluene degradation